Phenylalanine metabolism in Blautia nov ERR2221279
Subsystem of AGORA2 Blautia nov ERR2221279, a genome-scale metabolic model of Blautia nov ERR2221279, version 2.01. It holds 10 reactions and 24 genes.

1. 3-deoxy-D-arabino-heptulosonate 7-phosphate synthetase (DDPA), EC 4.1.2.15
   D-Erythrose 4-phosphate + Water + Phosphoenolpyruvate → 2-Dehydro-3-deoxy-D-arabino-heptonate 7-phosphate + hydrogenphosphate  (cytosol)
   Genes: ERR2221279.contigs.RAST.CDS.515 and (ERR2221279.contigs.RAST.CDS.5755 or ERR2221279.contigs.RAST.CDS.3722) and unknown gene

2. 3-dehydroquinate synthase (DHQS), EC 4.2.3.4
   2-Dehydro-3-deoxy-D-arabino-heptonate 7-phosphate → 3-Dehydroquinate + hydrogenphosphate  (cytosol)
   Genes: ERR2221279.contigs.RAST.CDS.5342 or ERR2221279.contigs.RAST.CDS.308

3. 3-dehydroquinate dehydratase, irreversible (DHQTi), EC 4.2.1.10
   3-Dehydroquinate → 3-Dehydroshikimate + Water  (cytosol)
   Genes: ERR2221279.contigs.RAST.CDS.4612 or ERR2221279.contigs.RAST.CDS.3415

4. shikimate dehydrogenase (SHK3Dr), EC 1.1.1.25
   3-Dehydroshikimate + proton + Nicotinamide adenine dinucleotide phosphate - reduced ⇌ Nicotinamide adenine dinucleotide phosphate + Shikimate  (cytosol)
   Genes: ERR2221279.contigs.RAST.CDS.3729 or (ERR2221279.contigs.RAST.CDS.980 or ERR2221279.contigs.RAST.CDS.2861)

5. shikimate kinase (SHKK), EC 2.7.1.71
   ATP + Shikimate → ADP + proton + Shikimate 5-phosphate  (cytosol)
   Genes: ERR2221279.contigs.RAST.CDS.3974 or ERR2221279.contigs.RAST.CDS.2028 or ERR2221279.contigs.RAST.CDS.2862 or ERR2221279.contigs.RAST.CDS.309 or ERR2221279.contigs.RAST.CDS.2662

6. 3-phosphoshikimate 1-carboxyvinyltransferase (PSCVT), EC 2.5.1.19
   Phosphoenolpyruvate + Shikimate 5-phosphate ⇌ 5-O-(1-Carboxyvinyl)-3-phosphoshikimate + hydrogenphosphate  (cytosol)
   Genes: ERR2221279.contigs.RAST.CDS.1894 or ERR2221279.contigs.RAST.CDS.4281

7. chorismate synthase (CHORS), EC 4.2.3.5
   5-O-(1-Carboxyvinyl)-3-phosphoshikimate → chorismate + hydrogenphosphate  (cytosol)
   Genes: ERR2221279.contigs.RAST.CDS.4251 or ERR2221279.contigs.RAST.CDS.310

8. L-arogenate:2-oxoglutarate aminotransferase (LARGNAT), EC 2.6.1.57
   L-Arogenate + Oxaloacetate ⇌ L-aspartate + Prephenate  (cytosol)
   Genes: ERR2221279.contigs.RAST.CDS.846 or ERR2221279.contigs.RAST.CDS.3647

9. prephenate dehydratase (PPNDH), EC 4.2.1.51
   proton + Prephenate → Carbon dioxide + Water + keto-phenylpyruvate  (cytosol)
   Genes: ERR2221279.contigs.RAST.CDS.4132

10. Phenylalanine Transaminase (PHETA1), EC 2.6.1.1, 2.6.1.42, 2.6.1.5, 2.6.1.57, 2.6.1.58, 2.6.1.9
   2-Oxoglutarate + L-phenylalanine ⇌ L-glutamate + keto-phenylpyruvate  (cytosol)
   Genes: (ERR2221279.contigs.RAST.CDS.3647 or ERR2221279.contigs.RAST.CDS.846) or (unknown gene and (ERR2221279.contigs.RAST.CDS.2890 or ERR2221279.contigs.RAST.CDS.2066))